SR_BR (itsamit/BovineGut): Fructose and mannose metabolism
Organism: an organism or community that the file does not name
13 reactions and 14 genes.
The model file names no subsystems; reactions are grouped by the subsystem or pathway that their identifiers have in BiGG, VMH, KEGG or MetaCyc, so a group may be only a fragment of its pathway.

1. ATP:D-fructose-1-phosphate 6-phosphotransferase, EC 2.7.1.56
   ATP + D-fructose-1-phosphate <=> ADP + H+ + D-fructose-1,6-bisphosphate  (c0sr)
   Genes: (unknown gene and (fig|6666666.1104745.peg.1923)) or fig|6666666.1104745.peg.921

2. ATP:6-deoxy-L-galactose 1-phosphotransferase, EC 2.7.1.52
   L-Fucose + ATP <=> L-Fucose 1-phosphate + ADP + H+  (c0sr)
   Genes: fig|6666666.1104745.peg.1923

3. D-Fructose 1-phosphate D-glyceraldehyde-3-phosphate-lyase, EC 4.1.2.13
   D-fructose-1-phosphate <=> D-Glyceraldehyde + Glycerone-phosphate  (c0sr)
   Genes: fig|6666666.1104745.peg.2557

4. L-Rhamnulose-1-phosphate lactaldehyde-lyase, EC 4.1.2.19
   L-Rhamnulose 1-phosphate <=> L-Lactaldehyde + Glycerone-phosphate  (c0sr)
   Genes: fig|6666666.1104745.peg.933

5. L-Rhamnose ketol-isomerase, EC 5.3.1.14
   L-Rhamnose <=> L-Rhamnulose  (c0sr)
   Genes: fig|6666666.1104745.peg.934 or fig|6666666.1104745.peg.934

6. ATP:L-rhamnulose 1-phosphotransferase, EC 2.7.1.5
   L-Rhamnulose + ATP <=> L-Rhamnulose 1-phosphate + ADP + H+  (c0sr)
   Genes: fig|6666666.1104745.peg.935

7. D-Mannose 6-phosphate 1,6-phosphomutase, EC 5.4.2.8
   D-mannose-6-phosphate <=> D-Mannose1-phosphate  (c0sr)
   Genes: fig|6666666.1104745.peg.1902 or fig|6666666.1104745.peg.2042

8. GDP:D-mannose-1-phosphate guanylyltransferase, EC 2.7.7.22
   D-Mannose1-phosphate + GDP <=> GDP-mannose + Phosphate  (c0sr)
   Genes: fig|6666666.1104745.peg.372 or fig|6666666.1104745.peg.372

9. ATP:D-fructose-1-phosphate 6-phosphotransferase, EC 2.7.1.56
   ATP + D-fructose-1-phosphate <=> D-fructose-1,6-bisphosphate + ADP + H+  (c0br)
   Genes: fig|6666666.1104739.peg.1828

10. D-Fructose 1-phosphate D-glyceraldehyde-3-phosphate-lyase, EC 4.1.2.13
   D-fructose-1-phosphate <=> Glycerone-phosphate + D-Glyceraldehyde  (c0br)
   Genes: fig|6666666.1104739.peg.1806

11. L-Rhamnulose-1-phosphate lactaldehyde-lyase, EC 4.1.2.19
   L-Rhamnulose 1-phosphate <=> Glycerone-phosphate + L-Lactaldehyde  (c0br)
   Genes: fig|6666666.1104739.peg.157

12. ATP:D-glyceraldehyde 3-phosphotransferase, EC 2.7.1.28
   D-Glyceraldehyde + ATP <=> ADP + H+ + Glyceraldehyde3-phosphate  (c0br)
   Genes: fig|6666666.1104739.peg.1247

13. D-Glucitol:NAD+ 2-oxidoreductase, EC 1.1.1.124, 1.1.1.138, 1.1.1.14
   Sorbitol + NAD <=> NADH + H+ + D-Fructose  (c0br)
   Genes: fig|6666666.1104739.peg.957

Genes: fig|6666666.1104745.peg.1923, fig|6666666.1104745.peg.921, fig|6666666.1104745.peg.935, fig|6666666.1104745.peg.2557, fig|6666666.1104745.peg.372, fig|6666666.1104745.peg.934, fig|6666666.1104745.peg.933, fig|6666666.1104745.peg.1902, fig|6666666.1104745.peg.2042, fig|6666666.1104739.peg.1247, fig|6666666.1104739.peg.1828, fig|6666666.1104739.peg.1806, fig|6666666.1104739.peg.957, fig|6666666.1104739.peg.157